One subsystem of AGORA 1.03 Peptostreptococcus stomatis DSM 17678, a genome-scale metabolic model of Peptostreptococcus stomatis DSM 17678: 11 reactions and 9 genes.

- N6-(1,2-Dicarboxyethyl)-AMP ⇌ AMP + Fumarate in the cytosol. adenylsuccinate lyase (EC 4.3.2.2), encoded by 596315.3.peg.1662.
- (S)-2-[5-Amino-1-(5-phospho-D-ribosyl)imidazole-4-carboxamido]succinate ⇌ 5-Amino-1-(5-Phospho-D-ribosyl)imidazole-4-carboxamide + Fumarate in the cytosol. adenylosuccinate lyase (EC 4.3.2.2), encoded by 596315.3.peg.1662.
- 10-Formyltetrahydrofolate + 5-Amino-1-(5-Phospho-D-ribosyl)imidazole-4-carboxamide ⇌ 5-Formamido-1-(5-phospho-D-ribosyl)imidazole-4-carboxamide + 5,6,7,8-Tetrahydrofolate in the cytosol. Phosphoribosylaminoimidazolecarboxamide Formyltransferase (EC 2.1.2.3), encoded by 596315.3.peg.1013.
- H2O + IMP ⇌ 5-Formamido-1-(5-phospho-D-ribosyl)imidazole-4-carboxamide in the cytosol. IMP Cyclohydrolase (EC 2.1.2.3, 3.5.4.10), encoded by 596315.3.peg.1013.
- L-glutamine + H2O + 5-Phospho-alpha-D-ribose 1-diphosphate → L-glutamate(1-) + Diphosphate + 5-Phospho-beta-D-ribosylamine in the cytosol. Glutamine Phosphoribosyldiphosphate Amidotransferase (EC 2.4.2.14), encoded by 596315.3.peg.848.
- ATP + Glycine + 5-Phospho-beta-D-ribosylamine → ADP + N1-(5-Phospho-D-ribosyl)glycinamide + H+ + phosphate in the cytosol. phosphoribosylglycinamide synthetase, encoded by 596315.3.peg.1012.
- 10-Formyltetrahydrofolate + N1-(5-Phospho-D-ribosyl)glycinamide → N2-Formyl-N1-(5-phospho-D-ribosyl)glycinamide + H+ + 5,6,7,8-Tetrahydrofolate in the cytosol. phosphoribosylglycinamide formyltransferase, irreversible, encoded by 596315.3.peg.1014.
- ATP + N2-Formyl-N1-(5-phospho-D-ribosyl)glycinamide + L-glutamine + H2O → ADP + 2-(Formamido)-N1-(5-phospho-D-ribosyl)acetamidine + L-glutamate(1-) + H+ + phosphate in the cytosol. Phosphoribosylformylglycinamidine Synthase (EC 6.3.5.3), encoded by 596315.3.peg.1011.
- ATP + 2-(Formamido)-N1-(5-phospho-D-ribosyl)acetamidine → ADP + 5-amino-1-(5-phospho-D-ribosyl)imidazole + 2 H+ + phosphate in the cytosol. phosphoribosylaminoimidazole synthase (EC 6.3.3.1), encoded by 596315.3.peg.1015.
- 5-amino-1-(5-phospho-D-ribosyl)imidazole + ATP + Bicarbonate → 5-amino-1-(5-phospho-D-ribosyl)imidazole-4-carboxylate + ADP + H+ + phosphate in the cytosol. Phosphoribosylaminoimidazole carboxylase, encoded by 596315.3.peg.1016.
- 5-amino-1-(5-phospho-D-ribosyl)imidazole-4-carboxylate + L-aspartate(1-) + ATP → (S)-2-[5-Amino-1-(5-phospho-D-ribosyl)imidazole-4-carboxamido]succinate + ADP + H+ + phosphate in the cytosol. phosphoribosylaminoimidazolesuccinocarboxamide synthase (EC 6.3.2.6), encoded by 596315.3.peg.585.

Subsystem: Purine synthesis